AGORA2 Lactobacillus helveticus R0052: Transport, extracellular
Organism: Lactobacillus helveticus R0052
141 reactions and 105 genes.
Reactions are grouped by the subsystem they have in other AGORA2 strains.

1. 4-aminobenzoic acid transport via proton symport
   4-Aminobenzoate [extracellular] + H+ [extracellular] -> 4-Aminobenzoate [cytoplasm] + H+ [cytoplasm]

2. Acetaldehyde Reversible Transport
   Acetaldehyde [extracellular] <-> Acetaldehyde [cytoplasm]

3. N-Acetyl-D-glucosamine transport via PEP:Pyr PTS, EC 2.7.1.69
   N-acetyl-D-glucosamine [extracellular] + Phosphoenolpyruvate [cytoplasm] -> N-acetyl-D-glucosamine 6-phosphate(2-) [cytoplasm] + Pyruvate [cytoplasm]
   Genes: unknown genes and R0052_RS07665

4. acetate transporter
   Acetate [extracellular] <-> Acetate [cytoplasm]

5. Adenosylcobalamin transport via ABC system
   Adenosylcobalamin [extracellular] + ATP [cytoplasm] + H2O [cytoplasm] -> Adenosylcobalamin [cytoplasm] + ADP [cytoplasm] + H+ [cytoplasm] + phosphate [cytoplasm]
   Genes: 880633.7.2355_58.peg or 880633.7.307_58.peg or 880633.7.308_57.peg or 880633.7.309_59.peg

6. L-alanyl-L-aspartate transport via ABC system
   L-alanyl-L-aspartate [extracellular] + ATP [cytoplasm] + H2O [cytoplasm] -> ADP [cytoplasm] + L-alanyl-L-aspartate [cytoplasm] + H+ [cytoplasm] + phosphate [cytoplasm]
   Genes: R0052_RS04170 or R0052_RS01030 or R0052_RS01020 or R0052_RS04180 or R0052_RS01025 or R0052_RS04165 or R0052_RS04195 or R0052_RS03535 or R0052_RS01000 or R0052_RS03775 or R0052_RS01005 or R0052_RS04185

7. L-alanyl-L-glutamine transport via ABC system
   L-alanyl-L-glutamine [extracellular] + ATP [cytoplasm] + H2O [cytoplasm] -> ADP [cytoplasm] + L-alanyl-L-glutamine [cytoplasm] + H+ [cytoplasm] + phosphate [cytoplasm]
   Genes: R0052_RS01030 or R0052_RS04170 or R0052_RS01020 or R0052_RS04180 or R0052_RS01025 or R0052_RS04165 or R0052_RS01000 or R0052_RS03775 or R0052_RS04185 or R0052_RS01005 or R0052_RS04195 or R0052_RS03535

8. L-alanyl-L-glutamate transport via ABC system
   L-alanyl-L-glutamate [extracellular] + ATP [cytoplasm] + H2O [cytoplasm] -> ADP [cytoplasm] + L-alanyl-L-glutamate [cytoplasm] + H+ [cytoplasm] + phosphate [cytoplasm]
   Genes: R0052_RS04170 or R0052_RS01030 or R0052_RS01020 or R0052_RS04180 or R0052_RS01025 or R0052_RS04165 or R0052_RS03535 or R0052_RS04195 or R0052_RS03775 or R0052_RS01005 or R0052_RS04185 or R0052_RS01000

9. L-alanylglycine transport via ABC system
   L-alanylglycine [extracellular] + ATP [cytoplasm] + H2O [cytoplasm] -> ADP [cytoplasm] + L-alanylglycine [cytoplasm] + H+ [cytoplasm] + phosphate [cytoplasm]
   Genes: R0052_RS04170 or R0052_RS01030 or R0052_RS01020 or R0052_RS04180 or R0052_RS01025 or R0052_RS04165 or R0052_RS03535 or R0052_RS04195 or R0052_RS01000 or R0052_RS01005 or R0052_RS04185 or R0052_RS03775

10. L-alanyl-L-histidine transport via ABC system
   L-alanyl-L-histidine [extracellular] + ATP [cytoplasm] + H2O [cytoplasm] -> ADP [cytoplasm] + L-alanyl-L-histidine [cytoplasm] + H+ [cytoplasm] + phosphate [cytoplasm]
   Genes: R0052_RS04170 or R0052_RS01030 or R0052_RS01020 or R0052_RS04180 or R0052_RS04165 or R0052_RS01025 or R0052_RS03775 or R0052_RS01005 or R0052_RS04185 or R0052_RS01000 or R0052_RS03535 or R0052_RS04195

11. L-alanyl-L-leucine transport via ABC system
   L-alanyl-L-leucine [extracellular] + ATP [cytoplasm] + H2O [cytoplasm] -> ADP [cytoplasm] + L-alanyl-L-leucine [cytoplasm] + H+ [cytoplasm] + phosphate [cytoplasm]
   Genes: R0052_RS01030 or R0052_RS04170 or R0052_RS01020 or R0052_RS04180 or R0052_RS04165 or R0052_RS01025 or R0052_RS03535 or R0052_RS04195 or R0052_RS03775 or R0052_RS04185 or R0052_RS01005 or R0052_RS01000

12. Transport of Alanine via Pat4
   L-alanine [extracellular] <-> L-alanine [cytoplasm]
   Genes: 880633.7.37.peg or 880633.7.457.peg or 880633.7.458.peg

13. L-alanyl-L-threonine transport via ABC system
   L-alanyl-L-threonine [extracellular] + ATP [cytoplasm] + H2O [cytoplasm] -> ADP [cytoplasm] + L-alanyl-L-threonine [cytoplasm] + H+ [cytoplasm] + phosphate [cytoplasm]
   Genes: R0052_RS04170 or R0052_RS01030 or R0052_RS01020 or R0052_RS04180 or R0052_RS01025 or R0052_RS04165 or R0052_RS03535 or R0052_RS04195 or R0052_RS03775 or R0052_RS01005 or R0052_RS04185 or R0052_RS01000

14. L-alanine transport in via proton symport
   L-alanine [extracellular] + H+ [extracellular] -> L-alanine [cytoplasm] + H+ [cytoplasm]

15. arbutin transport via PEP:Pyr PTS
   Arbutin [extracellular] + Phosphoenolpyruvate [cytoplasm] -> Arbutin 6-phosphate [cytoplasm] + Pyruvate [cytoplasm]
   Genes: R0052_RS07250 and R0052_RS07250 and unknown gene and R0052_RS07250 and R0052_RS07665

16. L-arginine transport via ABC system, EC 3.6.3.21
   L-arginine [extracellular] + ATP [cytoplasm] + H2O [cytoplasm] -> ADP [cytoplasm] + L-arginine [cytoplasm] + H+ [cytoplasm] + phosphate [cytoplasm]
   Genes: 880633.7.2262_30.peg

17. L-asparagine reversible transport via proton symport
   L-asparagine [extracellular] + H+ [extracellular] <-> L-asparagine [cytoplasm] + H+ [cytoplasm]

18. arsenite transport via diffusion
   arsenite [extracellular] <-> arsenite [cytoplasm]
   Genes: R0052_RS00550

19. Arsenate transport via permease
   arsenate [extracellular] <-> arsenate [cytoplasm]
   Genes: R0052_RS00550

20. L-aspartate reversible transport via proton symport
   L-aspartate [extracellular] + H+ [extracellular] <-> L-aspartate [cytoplasm] + H+ [cytoplasm]

21. Biotin transport via ABC system
   ATP [cytoplasm] + Biotin [extracellular] + H2O [cytoplasm] -> ADP [cytoplasm] + Biotin [cytoplasm] + H+ [cytoplasm] + phosphate [cytoplasm]
   Genes: 880633.7.147_16.peg

22. Calcium transport via proton antiport, irreversible
   calcium(2+) [extracellular] + H+ [cytoplasm] -> calcium(2+) [cytoplasm] + H+ [extracellular]

23. cadmium transport out via ABC system, EC 3.6.3.3, 3.6.3.46
   ATP [cytoplasm] + Cadmium [cytoplasm] + H2O [cytoplasm] -> ADP [cytoplasm] + Cadmium [extracellular] + H+ [cytoplasm] + phosphate [cytoplasm]
   Genes: R0052_RS10700 or R0052_RS05490

24. cadmium transport out via antiport, reversible
   Cadmium [cytoplasm] + H+ [extracellular] + potassium [extracellular] <-> Cadmium [extracellular] + H+ [cytoplasm] + potassium [cytoplasm]
   Genes: R0052_RS01650

25. potassium transport via uniport reversible (facilitated diffusion)
   potassium [extracellular] <-> potassium [cytoplasm]

26. Zinc transport out via antiport
   H+ [extracellular] + potassium [extracellular] + Zinc [cytoplasm] <-> H+ [cytoplasm] + potassium [cytoplasm] + Zinc [extracellular]
   Genes: R0052_RS01650

27. zinc transport via ABC system, EC 3.6.3.5
   ATP [cytoplasm] + H2O [cytoplasm] + Zinc [extracellular] -> ADP [cytoplasm] + H+ [cytoplasm] + phosphate [cytoplasm] + Zinc [cytoplasm]
   Genes: R0052_RS09415 and (R0052_RS09420 or R0052_RS02555) and R0052_RS09410

28. cellobiose transport via PEPPyr PTS
   cellobiose [extracellular] + Phosphoenolpyruvate [cytoplasm] -> 6-Phospho-beta-D-glucosyl-(1,4)-D-glucose [cytoplasm] + Pyruvate [cytoplasm]
   Genes: ((R0052_RS02860 or R0052_RS06485 or R0052_RS10400 or R0052_RS07820) and unknown gene) or R0052_RS06525

29. L-cysteinylglycine transport via ABC system
   ATP [cytoplasm] + L-cysteinylglycine [extracellular] + H2O [cytoplasm] -> ADP [cytoplasm] + L-cysteinylglycine [cytoplasm] + H+ [cytoplasm] + phosphate [cytoplasm]
   Genes: R0052_RS01030 or R0052_RS04170 or R0052_RS01020 or R0052_RS04180 or R0052_RS04165 or R0052_RS01025 or R0052_RS03535 or R0052_RS04195 or R0052_RS01000 or R0052_RS03775 or R0052_RS04185 or R0052_RS01005

30. citrate transport in via proton symport
   Citrate [extracellular] + H+ [extracellular] -> Citrate [cytoplasm] + H+ [cytoplasm]

31. CO2 Transporter via Diffusion
   CO2 [extracellular] <-> CO2 [cytoplasm]

32. cobalt transport in/out via permease (no H+)
   Co2+ [cytoplasm] <-> Co2+ [extracellular]
   Genes: R0052_RS08645

33. L-cysteine reversible transport via proton symport
   L-cysteine [extracellular] + H+ [extracellular] <-> L-cysteine [cytoplasm] + H+ [cytoplasm]

34. D-Alanine Transport via Proton Symport
   D-alanine [extracellular] + H+ [extracellular] <-> D-alanine [cytoplasm] + H+ [cytoplasm]
   Genes: R0052_RS10375 or R0052_RS08525 or (unknown gene and (R0052_RS10375 or R0052_RS08525))

35. Dextrin uptake via ABC transporter
   ATP [cytoplasm] + Dextrin [extracellular] + H2O [cytoplasm] -> ADP [cytoplasm] + Dextrin [cytoplasm] + H+ [cytoplasm] + phosphate [cytoplasm]

36. Gemcitabine (2,2-difluorodeoxycytidine) Purine nucleoside ABC transporter
   ATP [cytoplasm] + Gemcitabine [extracellular] + H2O [cytoplasm] -> ADP [cytoplasm] + Gemcitabine [cytoplasm] + H+ [cytoplasm] + phosphate [cytoplasm]

37. 2,2-Difluorodeoxyuridine export
   2,2-Difluorodeoxyuridine [cytoplasm] -> 2,2-Difluorodeoxyuridine [extracellular]

38. d_Serine transport via proton symport
   H+ [extracellular] + D-serine [extracellular] <-> H+ [cytoplasm] + D-serine [cytoplasm]
   Genes: R0052_RS08525 or R0052_RS10375

39. D-Lactate Transport via Proton Symport
   H+ [extracellular] + D-lactate [extracellular] <-> H+ [cytoplasm] + D-lactate [cytoplasm]

40. ethanol reversible transport via proton symport
   Ethanol [extracellular] + H+ [extracellular] <-> Ethanol [cytoplasm] + H+ [cytoplasm]

41. iron (III) transport via ABC system, EC 3.6.3.30
   ATP [cytoplasm] + Fe3+ [extracellular] + H2O [cytoplasm] -> ADP [cytoplasm] + Fe3+ [cytoplasm] + H+ [cytoplasm] + phosphate [cytoplasm]

42. Folate Transport by ABCa11
   ATP [cytoplasm] + Folate [cytoplasm] + H2O [cytoplasm] -> ADP [cytoplasm] + Folate [extracellular] + H+ [cytoplasm] + phosphate [cytoplasm]
   Genes: 880633.7.1989_25.peg or 880633.7.2056_26.peg or 880633.7.2057_27.peg or 880633.7.2058_27.peg

43. Folate secretion
   Folate [cytoplasm] -> Folate [extracellular]

44. formate transport in via proton symport
   Formate [extracellular] + H+ [extracellular] <-> Formate [cytoplasm] + H+ [cytoplasm]
   Genes: R0052_RS03305

45. D-fructose transport via PEP:Pyr PTS
   D-Fructose [extracellular] + Phosphoenolpyruvate [cytoplasm] -> D-Fructose 1-phosphate [cytoplasm] + Pyruvate [cytoplasm]
   Genes: R0052_RS09440 and R0052_RS09440 and R0052_RS07665 and unknown gene and R0052_RS09440

46. Galactitol transport via PEP:Pyr PTS
   galactitol [extracellular] + Phosphoenolpyruvate [cytoplasm] -> Galactitol 1-phosphate [cytoplasm] + Pyruvate [cytoplasm]
   Genes: R0052_RS07665 and unknown genes

47. D-galactose transport via ABC system, EC 3.6.3.17
   ATP [cytoplasm] + D-Galactose [extracellular] + H2O [cytoplasm] -> ADP [cytoplasm] + D-Galactose [cytoplasm] + H+ [cytoplasm] + phosphate [cytoplasm]

48. Galactose Transport (Uniport)
   D-Galactose [extracellular] <-> D-Galactose [cytoplasm]

49. D-glucosamine transport via PEP:Pyr PTS
   D-Glucosamine [extracellular] + Phosphoenolpyruvate [cytoplasm] -> D-Glucosamine 6-phosphate [cytoplasm] + Pyruvate [cytoplasm]
   Genes: R0052_RS07665 and unknown gene

50. D-glucose transport via ABC system, EC 3.6.3.17
   ATP [cytoplasm] + D-glucose [extracellular] + H2O [cytoplasm] -> ADP [cytoplasm] + D-glucose [cytoplasm] + H+ [cytoplasm] + phosphate [cytoplasm]

51. D-glucose transport via PEP:Pyr PTS
   D-glucose [extracellular] + Phosphoenolpyruvate [cytoplasm] -> D-Glucose 6-phosphate [cytoplasm] + Pyruvate [cytoplasm]
   Genes: unknown genes and R0052_RS07665 and unknown genes

52. L-glutamate transport via proton symport, reversible
   L-glutamate [extracellular] + H+ [extracellular] <-> L-glutamate [cytoplasm] + H+ [cytoplasm]

53. Glycyl-L-asparagine transport via ABC system
   ATP [cytoplasm] + Glycyl-L-asparagine [extracellular] + H2O [cytoplasm] -> ADP [cytoplasm] + Glycyl-L-asparagine [cytoplasm] + H+ [cytoplasm] + phosphate [cytoplasm]
   Genes: R0052_RS04170 or R0052_RS01030 or R0052_RS04180 or R0052_RS01020 or R0052_RS04165 or R0052_RS01025 or R0052_RS04195 or R0052_RS03535 or R0052_RS04185 or R0052_RS01005 or R0052_RS03775 or R0052_RS01000

54. Glycyl-L-aspartate transport via ABC system
   ATP [cytoplasm] + Glycyl-L-aspartate [extracellular] + H2O [cytoplasm] -> ADP [cytoplasm] + Glycyl-L-aspartate [cytoplasm] + H+ [cytoplasm] + phosphate [cytoplasm]
   Genes: R0052_RS04170 or R0052_RS01030 or R0052_RS01020 or R0052_RS04180 or R0052_RS04165 or R0052_RS01025 or R0052_RS03535 or R0052_RS04195 or R0052_RS04185 or R0052_RS01005 or R0052_RS03775 or R0052_RS01000

55. sn-Glycerol 3-phosphate transport via ABC system, EC 3.6.3.20
   ATP [cytoplasm] + Glycerol 3-phosphate [extracellular] + H2O [cytoplasm] -> ADP [cytoplasm] + Glycerol 3-phosphate [cytoplasm] + H+ [cytoplasm] + phosphate [cytoplasm]
   Genes: R0052_RS08670 or R0052_RS08750 or R0052_RS08650 or R0052_RS07985 or R0052_RS08660

56. Gly-Cys ABC transporter
   ATP [cytoplasm] + Gly-Cys [extracellular] + H2O [cytoplasm] -> ADP [cytoplasm] + Gly-Cys [cytoplasm] + H+ [cytoplasm] + phosphate [cytoplasm]
   Genes: R0052_RS01030 or R0052_RS04170 or R0052_RS04180 or R0052_RS01020 or R0052_RS01025 or R0052_RS04165 or R0052_RS01000 or R0052_RS03775 or R0052_RS04185 or R0052_RS01005 or R0052_RS03535 or R0052_RS04195

57. Glycerol Transport via Channel
   Glycerol [cytoplasm] <-> Glycerol [extracellular]
   Genes: R0052_RS02865

58. Glycyl-L-glutamine transport via ABC system
   ATP [cytoplasm] + Glycyl-L-glutamine [extracellular] + H2O [cytoplasm] -> ADP [cytoplasm] + Glycyl-L-glutamine [cytoplasm] + H+ [cytoplasm] + phosphate [cytoplasm]
   Genes: R0052_RS04170 or R0052_RS01030 or R0052_RS04180 or R0052_RS01020 or R0052_RS04165 or R0052_RS01025 or R0052_RS03535 or R0052_RS04195 or R0052_RS01000 or R0052_RS04185 or R0052_RS01005 or R0052_RS03775

59. Glycyl-L-glutamate transport via ABC system
   ATP [cytoplasm] + Glycyl-L-glutamate [extracellular] + H2O [cytoplasm] -> ADP [cytoplasm] + Glycyl-L-glutamate [cytoplasm] + H+ [cytoplasm] + phosphate [cytoplasm]
   Genes: R0052_RS01030 or R0052_RS04170 or R0052_RS04180 or R0052_RS01020 or R0052_RS01025 or R0052_RS04165 or R0052_RS01000 or R0052_RS03775 or R0052_RS04185 or R0052_RS01005 or R0052_RS03535 or R0052_RS04195

60. Transport of Glycylleucine by the Apical Pept1 Amino Acid Transporters
   Glycylleucine [extracellular] + H+ [extracellular] -> Glycylleucine [cytoplasm] + H+ [cytoplasm]
   Genes: R0052_RS01030 or R0052_RS04170 or R0052_RS01020 or R0052_RS04180 or R0052_RS01025 or R0052_RS04165 or R0052_RS03535 or R0052_RS04195 or R0052_RS01000 or R0052_RS03775 or R0052_RS01005 or R0052_RS04185

61. Glycyl-L-methionine transport via ABC system
   ATP [cytoplasm] + Glycyl-L-methionine [extracellular] + H2O [cytoplasm] -> ADP [cytoplasm] + Glycyl-L-methionine [cytoplasm] + H+ [cytoplasm] + phosphate [cytoplasm]
   Genes: R0052_RS04170 or R0052_RS01030 or R0052_RS01020 or R0052_RS04180 or R0052_RS01025 or R0052_RS04165 or R0052_RS03535 or R0052_RS04195 or R0052_RS03775 or R0052_RS01005 or R0052_RS04185 or R0052_RS01000

62. Glycyl-L-phenylalanine transport via ABC system
   ATP [cytoplasm] + Glycylphenylalanine [extracellular] + H2O [cytoplasm] -> ADP [cytoplasm] + Glycylphenylalanine [cytoplasm] + H+ [cytoplasm] + phosphate [cytoplasm]
   Genes: R0052_RS04170 or R0052_RS01030 or R0052_RS04180 or R0052_RS01020 or R0052_RS04165 or R0052_RS01025 or R0052_RS01000 or R0052_RS01005 or R0052_RS04185 or R0052_RS03775 or R0052_RS03535 or R0052_RS04195

63. Glycyl-L-proline transport via ABC system
   ATP [cytoplasm] + Glycylproline [extracellular] + H2O [cytoplasm] -> ADP [cytoplasm] + Glycylproline [cytoplasm] + H+ [cytoplasm] + phosphate [cytoplasm]
   Genes: R0052_RS01030 or R0052_RS04170 or R0052_RS01020 or R0052_RS04180 or R0052_RS01025 or R0052_RS04165 or R0052_RS04195 or R0052_RS03535 or R0052_RS01000 or R0052_RS04185 or R0052_RS01005 or R0052_RS03775

64. Glycyl-L-tyrosine transport via ABC system
   ATP [cytoplasm] + Glycyl-L-tyrosine [extracellular] + H2O [cytoplasm] -> ADP [cytoplasm] + Glycyl-L-tyrosine [cytoplasm] + H+ [cytoplasm] + phosphate [cytoplasm]
   Genes: R0052_RS04170 or R0052_RS01030 or R0052_RS04180 or R0052_RS01020 or R0052_RS01025 or R0052_RS04165 or R0052_RS03535 or R0052_RS04195 or R0052_RS03775 or R0052_RS01005 or R0052_RS04185 or R0052_RS01000

65. Glycine Reversible Transport via Proton Symport
   Glycine [extracellular] + H+ [extracellular] <-> Glycine [cytoplasm] + H+ [cytoplasm]
   Genes: 880633.7.37_7.peg or 880633.7.457_7.peg or 880633.7.458_7.peg

66. H2O Transport via Diffusion
   H2O [extracellular] <-> H2O [cytoplasm]

67. Heme transport via ABC system, EC 3.6.3.41
   ATP [cytoplasm] + H2O [cytoplasm] + Protoheme [extracellular] -> ADP [cytoplasm] + H+ [cytoplasm] + Protoheme [cytoplasm] + phosphate [cytoplasm]

68. Mercury (Hg+2) ABC transporter
   ATP [cytoplasm] + H2O [cytoplasm] + Hg2+ [cytoplasm] -> ADP [cytoplasm] + H+ [cytoplasm] + Hg2+ [extracellular] + phosphate [cytoplasm]
   Genes: R0052_RS05490 or R0052_RS10700

69. Transport of L-Histidine by Y+ Transporter
   L-histidine [cytoplasm] <-> L-histidine [extracellular]
   Genes: 880633.7.943_16.peg

70. Hydroxymethylpyrimidine transport via ABC
   4-Amino-5-hydroxymethyl-2-methylpyrimidine [extracellular] + ATP [cytoplasm] + H2O [cytoplasm] -> 4-Amino-5-hydroxymethyl-2-methylpyrimidine [cytoplasm] + ADP [cytoplasm] + H+ [cytoplasm] + phosphate [cytoplasm]
   Genes: 880633.7.2299_29.peg or 880633.7.2300_28.peg or 880633.7.562_26.peg

71. Hypoxanthine Transport
   Hypoxanthine [extracellular] <-> Hypoxanthine [cytoplasm]
   Genes: R0052_RS10675 or R0052_RS10640 or R0052_RS10655

72. L-isoleucine reversible transport via proton symport
   H+ [extracellular] + L-isoleucine [extracellular] <-> H+ [cytoplasm] + L-isoleucine [cytoplasm]
   Genes: R0052_RS05265 or R0052_RS00395

73. Transport of L-Isoleucine  via Sodium Symport
   L-isoleucine [extracellular] + Sodium [extracellular] -> L-isoleucine [cytoplasm] + Sodium [cytoplasm]
   Genes: 880633.7.1218_27.peg

74. Lactulose transport via proton symport
   H+ [extracellular] + Lactulose [extracellular] <-> H+ [cytoplasm] + Lactulose [cytoplasm]

75. lactose transport via ABC system (import)
   ATP [cytoplasm] + H2O [cytoplasm] + Lactose [extracellular] -> ADP [cytoplasm] + H+ [cytoplasm] + Lactose [cytoplasm] + phosphate [cytoplasm]

76. Lactose transport via proton symport
   H+ [extracellular] + Lactose [extracellular] <-> H+ [cytoplasm] + Lactose [cytoplasm]
   Genes: WP_023060631.1 or WP_041808669.1

77. L-leucine reversible transport via proton symport
   H+ [extracellular] + L-leucine [extracellular] <-> H+ [cytoplasm] + L-leucine [cytoplasm]
   Genes: R0052_RS05265 or R0052_RS00395

78. Transport of L-Leucine via Sodium Symport
   L-leucine [extracellular] + Sodium [extracellular] -> L-leucine [cytoplasm] + Sodium [cytoplasm]
   Genes: 880633.7.1218_27.peg

79. L-lysine reversible transport via proton symport
   H+ [extracellular] + L-lysine [extracellular] <-> H+ [cytoplasm] + L-lysine [cytoplasm]

80. L-Lactate Reversible Transport via Proton Symport
   H+ [extracellular] + L-lactate [extracellular] <-> H+ [cytoplasm] + L-lactate [cytoplasm]

81. maltohexaose transport via ABC system
   ATP [cytoplasm] + H2O [cytoplasm] + Maltohexaose [extracellular] -> ADP [cytoplasm] + H+ [cytoplasm] + Maltohexaose [cytoplasm] + phosphate [cytoplasm]
   Genes: R0052_RS10110 or R0052_RS10105 or R0052_RS10120 or R0052_RS10115

82. Maltotriose transport via ABC system, EC 3.6.3
   ATP [cytoplasm] + H2O [cytoplasm] + maltotriose [extracellular] -> ADP [cytoplasm] + H+ [cytoplasm] + maltotriose [cytoplasm] + phosphate [cytoplasm]
   Genes: R0052_RS10110 and R0052_RS10115 and R0052_RS10105 and R0052_RS10120

83. maltose transport via ABC system, EC 3.6.3.19
   ATP [cytoplasm] + H2O [cytoplasm] + Maltose [extracellular] -> ADP [cytoplasm] + H+ [cytoplasm] + Maltose [cytoplasm] + phosphate [cytoplasm]
   Genes: R0052_RS10120 or (R0052_RS10105 and R0052_RS10110 and R0052_RS10115)

84. maltose transport via PEP:Pyr PTS
   Maltose [extracellular] + Phosphoenolpyruvate [cytoplasm] -> Maltose 6-phosphate [cytoplasm] + Pyruvate [cytoplasm]
   Genes: unknown genes and R0052_RS07665

85. D-mannose transport via PEP:Pyr PTS
   D-Mannose [extracellular] + Phosphoenolpyruvate [cytoplasm] -> D-Mannose 6-phosphate [cytoplasm] + Pyruvate [cytoplasm]
   Genes: R0052_RS08545 or (unknown gene and R0052_RS08550 and R0052_RS08555 and R0052_RS07665 and R0052_RS08555)

86. L-methionyl-L-alanine transport via ABC system
   ATP [cytoplasm] + H2O [cytoplasm] + L-methionyl-L-alanine [extracellular] -> ADP [cytoplasm] + H+ [cytoplasm] + L-methionyl-L-alanine [cytoplasm] + phosphate [cytoplasm]
   Genes: R0052_RS04170 or R0052_RS01030 or R0052_RS01020 or R0052_RS04180 or R0052_RS04165 or R0052_RS01025 or R0052_RS03535 or R0052_RS04195 or R0052_RS01000 or R0052_RS01005 or R0052_RS04185 or R0052_RS03775

87. D-methionine transport via ABC system
   ATP [cytoplasm] + H2O [cytoplasm] + D-Methionine [extracellular] -> ADP [cytoplasm] + H+ [cytoplasm] + D-Methionine [cytoplasm] + phosphate [cytoplasm]
   Genes: R0052_RS06390 and R0052_RS06400 and unknown gene

88. L-methionine S-oxide transport via ABC system
   ATP [cytoplasm] + H2O [cytoplasm] + L-Methionine Sulfoxide [extracellular] -> ADP [cytoplasm] + H+ [cytoplasm] + L-Methionine Sulfoxide [cytoplasm] + phosphate [cytoplasm]
   Genes: R0052_RS06400 and R0052_RS06390 and unknown gene

89. L-methionine R-oxide transport via ABC system
   ATP [cytoplasm] + H2O [cytoplasm] + L-methionine-R-sulfoxide [extracellular] -> ADP [cytoplasm] + H+ [cytoplasm] + L-methionine-R-sulfoxide [cytoplasm] + phosphate [cytoplasm]
   Genes: unknown gene and R0052_RS06390 and R0052_RS06400

90. L-methionine transport via ABC system
   ATP [cytoplasm] + H2O [cytoplasm] + L-methionine [extracellular] -> ADP [cytoplasm] + H+ [cytoplasm] + L-methionine [cytoplasm] + phosphate [cytoplasm]
   Genes: 880633.7.158_25.peg or 880633.7.950_25.peg or 880633.7.951_23.peg or 880633.7.952_24.peg or 880633.7.978_28.peg or 880633.7.979_27.peg or 880633.7.981_26.peg

91. Menaquinone secretion (menaquinone 7)
   Menaquinone 7 [extracellular] -> Menaquinone 7 [cytoplasm]

92. mannitol transport via PEP:Pyr PTS
   D-Mannitol [extracellular] + Phosphoenolpyruvate [cytoplasm] -> D-Mannitol 1-phosphate [cytoplasm] + Pyruvate [cytoplasm]
   Genes: unknown genes and R0052_RS07665 and unknown genes

93. manganese transport in via proton symport
   H+ [extracellular] + Mn2+ [extracellular] -> H+ [cytoplasm] + Mn2+ [cytoplasm]

94. Transport of Thf, Extracellular
   5-Methyltetrahydrofolate [cytoplasm] -> 5-Methyltetrahydrofolate [extracellular]

95. Uptake of Nicotinic Acid
   Nicotinate [extracellular] -> Nicotinate [cytoplasm]
   Genes: 880633.7.117.peg or 880633.7.129.peg

96. Sodium Proton Antiporter (H:Na Is 1:1)
   H+ [extracellular] + Sodium [cytoplasm] <-> H+ [cytoplasm] + Sodium [extracellular]
   Genes: R0052_RS10515 or R0052_RS00905 or (nhaC and (R0052_RS10515 or R0052_RS00905))

97. Nicotinamide transport by proton symport reversible
   H+ [cytoplasm] + Nicotinamide [cytoplasm] <-> H+ [extracellular] + Nicotinamide [extracellular]

98. Transport of Ammonium ion, EC 3.2.1.18
   Ammonium [extracellular] <-> Ammonium [cytoplasm]

99. O2 transport in via diffusion
   O2 [extracellular] -> O2 [cytoplasm]

100. Lead (Pb+2) ABC transporter
   ATP [cytoplasm] + H2O [cytoplasm] + Lead [cytoplasm] -> ADP [cytoplasm] + H+ [cytoplasm] + Lead [extracellular] + phosphate [cytoplasm]
   Genes: R0052_RS05490 or R0052_RS10700

101. L-phenylalanine reversible transport via proton symport
   H+ [extracellular] + L-phenylalanine [extracellular] <-> H+ [cytoplasm] + L-phenylalanine [cytoplasm]

102. phosphate transport via ABC system, EC 3.6.3.27
   ATP [cytoplasm] + H2O [cytoplasm] + phosphate [extracellular] -> ADP [cytoplasm] + H+ [cytoplasm] + 2 phosphate [cytoplasm]
   Genes: R0052_RS01785 and R0052_RS01775 and (R0052_RS01790 or R0052_RS01795) and R0052_RS01780

103. Pantothenate transport via ECF transporter
   ATP [cytoplasm] + H2O [cytoplasm] + (R)-Pantothenate [extracellular] -> ADP [cytoplasm] + H+ [cytoplasm] + phosphate [cytoplasm] + (R)-Pantothenate [cytoplasm]
   Genes: 880633.7.2462.peg

104. L-Proline Reversible Transport via Proton Symport
   H+ [extracellular] + L-proline [extracellular] <-> H+ [cytoplasm] + L-proline [cytoplasm]

105. Putrescine-ABC transport, EC 3.6.3.31
   ATP [cytoplasm] + H2O [cytoplasm] + Putrescine [extracellular] -> ADP [cytoplasm] + H+ [cytoplasm] + phosphate [cytoplasm] + Putrescine [cytoplasm]
   Genes: unknown gene and R0052_RS07300 and R0052_RS07305 and unknown gene and R0052_RS07315 and R0052_RS07310 and unknown gene

106. Transport of Pyridoxamine via Diffusion
   Pyridoxamine [extracellular] <-> Pyridoxamine [cytoplasm]

107. Pyridoxine transport via ECF transporter
   ATP [cytoplasm] + H2O [cytoplasm] + Pyridoxine [extracellular] -> ADP [cytoplasm] + H+ [cytoplasm] + phosphate [cytoplasm] + Pyridoxine [cytoplasm]
   Genes: 880633.7.1077_19.peg

108. Transport of Pyridoxine via Diffusion
   Pyridoxine [extracellular] <-> Pyridoxine [cytoplasm]

109. Transport of Pyridoxal
   Pyridoxal [extracellular] <-> Pyridoxal [cytoplasm]

110. Ubiquinone-8 uptake via ABC transporter
   ATP [cytoplasm] + H2O [cytoplasm] + Ubiquinone-8 [extracellular] -> ADP [cytoplasm] + H+ [cytoplasm] + phosphate [cytoplasm] + Ubiquinone-8 [cytoplasm]

111. riboflavin transport in via proton symport reversible
   H+ [extracellular] + Riboflavin [extracellular] <-> H+ [cytoplasm] + Riboflavin [cytoplasm]
   Genes: R0052_RS06040

112. Riboflavin Transport (ATP Dependent)
   ATP [cytoplasm] + H2O [cytoplasm] + Riboflavin [extracellular] -> ADP [cytoplasm] + H+ [cytoplasm] + phosphate [cytoplasm] + Riboflavin [cytoplasm]
   Genes: 880633.7.1028.peg

113. salicin transport via PEP:Pyr PTS
   Phosphoenolpyruvate [cytoplasm] + Salicin [extracellular] -> Pyruvate [cytoplasm] + Salicin 6-phosphate [cytoplasm]
   Genes: unknown gene and R0052_RS07250 and R0052_RS07250 and R0052_RS07665 and R0052_RS07250

114. D sorbitol transport via PEPPyr PTS
   Phosphoenolpyruvate [cytoplasm] + D-glucitol [extracellular] -> Pyruvate [cytoplasm] + D-Sorbitol 6-phosphate [cytoplasm]
   Genes: unknown genes and R0052_RS07665 and unknown gene

115. L-serine reversible transport via proton symport
   H+ [extracellular] + L-serine [extracellular] <-> H+ [cytoplasm] + L-serine [cytoplasm]
   Genes: R0052_RS08525 or R0052_RS10375

116. sulfate transport in via proton symport
   H+ [extracellular] + sulfate [extracellular] <-> H+ [cytoplasm] + sulfate [cytoplasm]

117. spermidine transport via ABC system, EC 3.6.3.31
   ATP [cytoplasm] + H2O [cytoplasm] + Spermidine [extracellular] -> ADP [cytoplasm] + H+ [cytoplasm] + phosphate [cytoplasm] + Spermidine [cytoplasm]
   Genes: R0052_RS07310 and R0052_RS07315 and unknown genes and R0052_RS07300 and R0052_RS07305

118. succinate transport via proton symport
   H+ [extracellular] + Succinate [extracellular] <-> H+ [cytoplasm] + Succinate [cytoplasm]

119. sucrose transport via PEP:Pyr PTS, EC 2.7.1.69
   Phosphoenolpyruvate [cytoplasm] + Sucrose [extracellular] -> Pyruvate [cytoplasm] + Sucrose 6-phosphate [cytoplasm]
   Genes: R0052_RS07665 and (R0052_RS02005 or R0052_RS10610) and unknown gene and (R0052_RS10610 or R0052_RS02005)

120. D-Tagatose transport via ABC system
   ATP [cytoplasm] + H2O [cytoplasm] + D-tagatose [extracellular] -> ADP [cytoplasm] + H+ [cytoplasm] + phosphate [cytoplasm] + D-tagatose [cytoplasm]

121. Tetrahydrofolate secretion
   5,6,7,8-Tetrahydrofolate [cytoplasm] -> 5,6,7,8-Tetrahydrofolate [extracellular]

122. Thiamine export via diffusion
   Thiamin [cytoplasm] -> Thiamin [extracellular]

123. L-threonine reversible transport via proton symport
   H+ [extracellular] + L-threonine [extracellular] <-> H+ [cytoplasm] + L-threonine [cytoplasm]

124. trehalose transport via PEP:Pyr PTS, EC 2.7.1.69
   Phosphoenolpyruvate [cytoplasm] + Trehalose [extracellular] -> Pyruvate [cytoplasm] + alpha,alpha-Trehalose 6-phosphate [cytoplasm]
   Genes: R0052_RS07665 and R0052_RS05570 and R0052_RS05570 and unknown gene

125. L-tryptophan reversible transport via proton symport
   H+ [extracellular] + L-tryptophan [extracellular] <-> H+ [cytoplasm] + L-tryptophan [cytoplasm]

126. L-tyrosine reversible transport via proton symport
   H+ [extracellular] + L-tyrosine [extracellular] <-> H+ [cytoplasm] + L-tyrosine [cytoplasm]

127. uracil transport in via proton symport
   H+ [extracellular] + uracil [extracellular] -> H+ [cytoplasm] + uracil [cytoplasm]
   Genes: R0052_RS08100

128. L-valine reversible transport via proton symport
   H+ [extracellular] + L-valine [extracellular] <-> H+ [cytoplasm] + L-valine [cytoplasm]
   Genes: R0052_RS00395 or R0052_RS05265

129. L-Valine Transport in via Sodium Symport
   Sodium [extracellular] + L-valine [extracellular] -> Sodium [cytoplasm] + L-valine [cytoplasm]
   Genes: 880633.7.1218_27.peg

130. xanthine transport in via proton symport
   H+ [extracellular] + Xanthine [extracellular] <-> H+ [cytoplasm] + Xanthine [cytoplasm]
   Genes: 880633.7.2142.peg

131. Major Facilitator(MFS) TCDB:2.A.1.14.6
   Chloride [extracellular] <-> Chloride [cytoplasm]

132. 7-Aminoclonazepam transport, reversible, hypothetical reaction
   7-Aminoclonazepam [extracellular] <-> 7-Aminoclonazepam [cytoplasm]

133. 7-Amino Nitrozepam transport, reversible, hypothetical reaction
   7-Amino Nitrozepam [extracellular] <-> 7-Amino Nitrozepam [cytoplasm]

134. Chloramphenicol transport, reversible, hypothetical reaction
   Chloramphenicol [extracellular] <-> Chloramphenicol [cytoplasm]

135. Clonazepam transport, reversible, hypothetical reaction
   Clonazepam [extracellular] <-> Clonazepam [cytoplasm]

136. Nitrosochloramphenicol transport, reversible, hypothetical reaction
   Nitrosochloramphenicol [extracellular] <-> Nitrosochloramphenicol [cytoplasm]

137. Nitrazepam transport, reversible, hypothetical reaction
   Nitrazepam, Benzalin, Neozepam [extracellular] <-> Nitrazepam, Benzalin, Neozepam [cytoplasm]

138. Copper transport via ABC system, EC 3.6.3.4
   ATP [cytoplasm] + Cu2+ [extracellular] + H2O [cytoplasm] -> ADP [cytoplasm] + Cu2+ [cytoplasm] + H+ [cytoplasm] + phosphate [cytoplasm]
   Genes: R0052_RS10700 or R0052_RS05490

139. Copper export via ATPase, EC 3.6.3, 3.6.3.4
   ATP [cytoplasm] + Cu2+ [cytoplasm] + H2O [cytoplasm] -> ADP [cytoplasm] + Cu2+ [extracellular] + H+ [cytoplasm] + phosphate [cytoplasm]
   Genes: R0052_RS05490 or R0052_RS10700

140. magnesium transport via ABC system, EC 3.6.3.2
   ATP [cytoplasm] + H2O [cytoplasm] + magnesium [extracellular] -> ADP [cytoplasm] + H+ [cytoplasm] + magnesium [cytoplasm] + phosphate [cytoplasm]

141. magnesium transport in/out via permease (no H+)
   magnesium [cytoplasm] <-> magnesium [extracellular]
   Genes: R0052_RS08645

Genes: R0052_RS07665, 880633.7.2355_58.peg, 880633.7.307_58.peg, 880633.7.308_57.peg, 880633.7.309_59.peg, R0052_RS04170, R0052_RS01030, R0052_RS01020, R0052_RS04180, R0052_RS01025, R0052_RS04165, R0052_RS04195, R0052_RS03535, R0052_RS01000, R0052_RS03775, R0052_RS01005, R0052_RS04185, 880633.7.37.peg, 880633.7.457.peg, 880633.7.458.peg, R0052_RS07250, 880633.7.2262_30.peg, R0052_RS00550, 880633.7.147_16.peg, R0052_RS10700, R0052_RS05490, R0052_RS01650, R0052_RS02860, R0052_RS06485, R0052_RS10400, R0052_RS07820, R0052_RS06525, R0052_RS08645, R0052_RS10375, R0052_RS08525, 880633.7.1989_25.peg, 880633.7.2056_26.peg, 880633.7.2057_27.peg, 880633.7.2058_27.peg, R0052_RS03305, R0052_RS09440, R0052_RS08670, R0052_RS08750, R0052_RS08650, R0052_RS07985, R0052_RS08660, R0052_RS02865, 880633.7.37_7.peg, 880633.7.457_7.peg, 880633.7.458_7.peg, 880633.7.943_16.peg, 880633.7.2299_29.peg, 880633.7.2300_28.peg, 880633.7.562_26.peg, R0052_RS10675, R0052_RS10640, R0052_RS10655, R0052_RS05265, R0052_RS00395, 880633.7.1218_27.peg, WP_023060631.1, WP_041808669.1, R0052_RS10110, R0052_RS10105, R0052_RS10120, R0052_RS10115, R0052_RS08545, R0052_RS08550, R0052_RS08555, R0052_RS06390, R0052_RS06400, 880633.7.158_25.peg, 880633.7.950_25.peg, 880633.7.951_23.peg, 880633.7.952_24.peg, 880633.7.978_28.peg, 880633.7.979_27.peg, 880633.7.981_26.peg, 880633.7.117.peg, 880633.7.129.peg, R0052_RS10515, R0052_RS00905, nhaC, R0052_RS01785, R0052_RS01775, R0052_RS01790, R0052_RS01795, R0052_RS01780, 880633.7.2462.peg, R0052_RS07300, R0052_RS07305, R0052_RS07315, R0052_RS07310, 880633.7.1077_19.peg, R0052_RS06040, 880633.7.1028.peg, R0052_RS02005, R0052_RS10610, R0052_RS05570, R0052_RS08100, 880633.7.2142.peg, R0052_RS09415, R0052_RS09420, R0052_RS02555, R0052_RS09410